One subsystem of Path2Models BMID000000141444, a genome-scale metabolic model of Bacteroides fragilis (strain ATCC 25285 / NCTC 9343): 4 reactions and 11 genes.
The model assigns no subsystems; reactions are grouped by the KEGG pathway of their KEGG reaction, so a group may be only a fragment of its pathway. Arrows are two-way because the pipeline did not curate directions.

reaction | equation | compartment | EC | gene rule | PMID
MNXR17586_i | H2O + MNXM9283 <-> N-Acetylgalactosamine + MNXM9321 | intracellular | 3.2.1.35 | BF3796 | -
MNXR60523_i | H2O + MNXM7898 <-> MNXM9321 + N-Acetylgalactosamine 4-sulfate | intracellular | 3.2.1.35 | BF3796 | -
R07809_c | H2O + MNXM9280 <-> N-acetyl-D-galactosamine + MNXM9325 | intracellular | 3.2.1.52 | BF0329 or BF0669 or BF0953 or BF1811 or BF1813 or BF2193 or BF3085 or BF3088 or BF3611 or BF4059 | -
R07810_c | H2O + MNXM7904 <-> N-acetyl-D-galactosamine + MNXM9325 | intracellular | 3.2.1.52 | BF0329 or BF0669 or BF0953 or BF1811 or BF1813 or BF2193 or BF3085 or BF3088 or BF3611 or BF4059 | -

Genes: BF3796, BF0329, BF0669, BF0953, BF1811, BF1813, BF2193, BF3085, BF3088, BF3611, BF4059

Subsystem: Glycosaminoglycan degradation